Two-component system - Bifidobacterium longum subsp. infantis ATCC 15697 (Tokyo)
KEGG pathway blon02020
Organism: Bifidobacterium longum subsp. infantis ATCC 15697 (Tokyo) (Prokaryotes > Bacteria > Actinomycetota > Bifidobacterium)
The steps and any description are KEGG's general ones. This genome's genes are matched to them by orthology.
Class: Environmental Information Processing > Signal transduction

## Interactions and regulation (reference wiring, genes placed by orthology)
Key: -> activation, -| inhibition, => induced expression, =| repressed expression, --- binding, -+- dissociation, ..> indirect effect, -/- lost interaction, ... state change.
Orthophosphate is linked to BLIJ_0368 [senX3]/BLIJ_2227 [senX3] (relation type not given)
BLIJ_0368 [senX3]/BLIJ_2227 [senX3] -> BLIJ_0369 [regX3] (phosphorylation)
BLIJ_0369 [regX3] => BLIJ_0144 [ALP]; BLIJ_0370 [pstS]; BLIJ_0368 [senX3]/BLIJ_2227 [senX3]
BLIJ_0231 [glnD] -> BLIJ_0230 [glnB]
BLIJ_1024 [nisK] -> BLIJ_1023 [nisR] (phosphorylation)
BLIJ_1023 [nisR] => BLIJ_0523 [lanB]; BLIJ_0524 [lanC]; BLIJ_1024 [nisK]; BLIJ_1023 [nisR]; BLIJ_1022 [nisI]

## Genes
BLIJ_0144: putative alkaline phosphatase [K01077; EC 3.1.3.1]
BLIJ_0368: two-component sensor kinase [K07768; EC 2.7.13.3]
BLIJ_2227: two-component sensor kinase [K07768; EC 2.7.13.3]
BLIJ_0369: two-component response regulator [K07776]
BLIJ_0370: phosphate ABC transporter substrate binding component [K02040]
BLIJ_0100: putative truncated protease [K08372; EC 3.4.21.-]
BLIJ_0101: putative truncated protease [K08372; EC 3.4.21.-]
BLIJ_0001: chromosomal replication initiator protein DnaA [K02313]
BLIJ_1024: two-component sensor kinase [K20487; EC 2.7.13.3]
BLIJ_1023: two-component response regulator [K20488]
BLIJ_0523: hypothetical protein [K20483; EC 3.13.2.4]
BLIJ_0524: hypothetical protein [K20484; EC 3.13.2.4]
BLIJ_1022: conserved hypothetical protein [K20489]
BLIJ_0478: putative two-component sensor kinase [K07675; EC 2.7.13.3]
BLIJ_0156: conserved hypothetical protein [K02283; EC 7.4.2.8]
BLIJ_0157: conserved hypothetical protein [K12510]
BLIJ_0231: uridylyltransferase [K00990; EC 2.7.7.59]
BLIJ_0230: nitrogen regulatory protein [K04751]
BLIJ_0846: glutamine synthase [K01915; EC 6.3.1.2]
BLIJ_1959: glutamine synthase [K01915; EC 6.3.1.2]
BLIJ_2145: putative transcriptional regulator [K10914]
BLIJ_2217: phosphatase [K25307; EC 3.1.3.48]
BLIJ_2189: conserved hypothetical protein [K25307; EC 3.1.3.48]
